E_lenta (cdanielmachado/carveme_paper): Cysteine Metabolism
Organism: an organism or community that the file does not name
8 reactions and 7 genes.
The model file names no subsystems; reactions are grouped by the subsystem or pathway that their identifiers have in BiGG, VMH, KEGG or MetaCyc, so a group may be only a fragment of its pathway.

1. Alanyl aminopeptidase (cys-gly), EC 3.4.13.18
   Cys-Gly + H2O → L-Cysteine + Glycine  (cytosol)
   Genes: ACV55316_1

2. Cysteine desulfurase
   L-Cysteine → L-Alanine + Sulfur  (cytosol)
   Genes: ACV55316_1

3. Sulfate adenyltransferase, EC 2.7.7.4
   ATP + GTP + H2O + Sulfate → Adenosine 5'-phosphosulfate + GDP + Phosphate + Diphosphate  (cytosol)
   Genes: ACV56096_1

4. Adenylyl-sulfate kinase, EC 2.7.1.25
   Adenosine 5'-phosphosulfate + ATP → ADP + H+ + 3'-Phosphoadenylyl sulfate  (cytosol)
   Genes: ACV56403_1

5. Phosphoadenylyl-sulfate reductase (thioredoxin), EC 1.8.4.8
   3'-Phosphoadenylyl sulfate + Reduced thioredoxin → 2 H+ + Adenosine 3',5'-bisphosphate + Sulfite + Oxidized thioredoxin  (cytosol)
   Genes: ACV55860_1

6. 3',5'-bisphosphate nucleotidase, EC 3.1.3.7
   H2O + Adenosine 3',5'-bisphosphate → AMP + Phosphate  (cytosol)

7. Serine O-acetyltransferase, EC 2.3.1.30
   Acetyl-CoA + L-Serine ⇌ O-Acetyl-L-serine + Coenzyme A  (cytosol)
   Genes: ACV56197_1 or ACV56381_1

8. Cysteine synthase, EC 2.5.1.65
   O-Acetyl-L-serine + Hydrogen sulfide → Acetate + L-Cysteine + H+  (cytosol)
   Genes: ACV56245_1

Genes: ACV56403_1, ACV55316_1, ACV56245_1, ACV55860_1, ACV56096_1, ACV56197_1, ACV56381_1